One subsystem of AGORA2 Roseburia intestinalis XB6B4, a genome-scale metabolic model of Roseburia intestinalis XB6B4, version 2.01: 481 reactions and 116 genes (part 4 of 4).

reaction | equation | compartment | EC | gene rule | PMID
Predicted glucuronide ABC transporter rosuvastatin-glucuronide | ATP [cytosol] + H2O [cytosol] + rosuvastatin-glucuronide [extracellular space] -> ADP [cytosol] + H+ [cytosol] + phosphate [cytosol] + rosuvastatin-glucuronide [cytosol] | several | - | 718255.3.3368_60.peg or 718255.3.3369_61.peg or 718255.3.3370_59.peg | -
beta-glucuronidase reaction product export rosuvastatin | rosuvastatin [cytosol] -> rosuvastatin [extracellular space] | several | - | - | -
Predicted glucuronide ABC transporter R-6-Hydroxywarfarin Glucuronate | R-6-Hydroxywarfarin Glucuronate [extracellular space] + ATP [cytosol] + H2O [cytosol] -> R-6-Hydroxywarfarin Glucuronate [cytosol] + ADP [cytosol] + H+ [cytosol] + phosphate [cytosol] | several | - | 718255.3.3368_60.peg or 718255.3.3369_61.peg or 718255.3.3370_59.peg | -
beta-glucuronidase reaction product export R-6-Hydroxywarfarin | R-6-Hydroxywarfarin [cytosol] -> R-6-Hydroxywarfarin [extracellular space] | several | - | - | -
Predicted glucuronide ABC transporter R-7-Hydroxy Warfarin Glucuronate | R-7-Hydroxy Warfarin Glucuronate [extracellular space] + ATP [cytosol] + H2O [cytosol] -> R-7-Hydroxy Warfarin Glucuronate [cytosol] + ADP [cytosol] + H+ [cytosol] + phosphate [cytosol] | several | - | 718255.3.3368_60.peg or 718255.3.3369_61.peg or 718255.3.3370_59.peg | -
beta-glucuronidase reaction product export R-7-Hydroxywarfarin | R-7-Hydroxywarfarin [cytosol] -> R-7-Hydroxywarfarin [extracellular space] | several | - | - | -
Predicted glucuronide ABC transporter R-8-Hydroxywarfarin Glucuronate | R-8-Hydroxywarfarin Glucuronate [extracellular space] + ATP [cytosol] + H2O [cytosol] -> R-8-Hydroxywarfarin Glucuronate [cytosol] + ADP [cytosol] + H+ [cytosol] + phosphate [cytosol] | several | - | 718255.3.3368_60.peg or 718255.3.3369_61.peg or 718255.3.3370_59.peg | -
beta-glucuronidase reaction product export R-8-Hydroxywarfarin | R-8-Hydroxywarfarin [cytosol] -> R-8-Hydroxywarfarin [extracellular space] | several | - | - | -
salicin transport via PEP:Pyr PTS | Phosphoenolpyruvate [cytosol] + Salicin [extracellular space] -> Pyruvate [cytosol] + Salicin 6-phosphate [cytosol] | several | - | unknown genes and (RO1_07520 or RO1_31650 or RO1_07510) and unknown genes | -
D sorbitol transport via PEPPyr PTS | Phosphoenolpyruvate [cytosol] + D-glucitol [extracellular space] -> Pyruvate [cytosol] + D-Sorbitol 6-phosphate [cytosol] | several | - | unknown genes and (RO1_07510 or RO1_07520 or RO1_31650) and unknown gene | -
beta-glucuronidase reaction product export Sb-611855 (Intermediate Of M3) | Sb-611855 (Intermediate Of M3) [cytosol] -> Sb-611855 (Intermediate Of M3) [extracellular space] | several | - | - | -
beta-glucuronidase reaction product export Sb_Y (Intermediate Of M4) | Sb_Y (Intermediate Of M4) [cytosol] -> Sb_Y (Intermediate Of M4) [extracellular space] | several | - | - | -
Predicted glucuronide ABC transporter SCH 488128 | ATP [cytosol] + H2O [cytosol] + SCH 488128 [extracellular space] -> ADP [cytosol] + H+ [cytosol] + phosphate [cytosol] + SCH 488128 [cytosol] | several | - | 718255.3.3368_60.peg or 718255.3.3369_61.peg or 718255.3.3370_59.peg | -
Predicted glucuronide ABC transporter SCH 57871 Glucuronide | ATP [cytosol] + H2O [cytosol] + SCH 57871 Glucuronide [extracellular space] -> ADP [cytosol] + H+ [cytosol] + phosphate [cytosol] + SCH 57871 Glucuronide [cytosol] | several | - | 718255.3.3368_60.peg or 718255.3.3369_61.peg or 718255.3.3370_59.peg | -
beta-glucuronidase reaction product export SCH 57871 | SCH 57871 [cytosol] -> SCH 57871 [extracellular space] | several | - | - | -
L-serine reversible transport via proton symport | H+ [extracellular space] + L-serine [extracellular space] <-> H+ [cytosol] + L-serine [cytosol] | several | - | - | -
Predicted glucuronide ABC transporter Nw 1689 Acyl Glucuronide | ATP [cytosol] + H2O [cytosol] + Nw 1689 Acyl Glucuronide [extracellular space] -> ADP [cytosol] + H+ [cytosol] + phosphate [cytosol] + Nw 1689 Acyl Glucuronide [cytosol] | several | - | 718255.3.3368_60.peg or 718255.3.3369_61.peg or 718255.3.3370_59.peg | -
beta-glucuronidase reaction product export Nw 1689 (N-Dealkylated Safinamide) | Nw 1689 (N-Dealkylated Safinamide) [cytosol] -> Nw 1689 (N-Dealkylated Safinamide) [extracellular space] | several | - | - | -
Predicted glucuronide ABC transporter Sulfathiazole Glucuronide | ATP [cytosol] + H2O [cytosol] + Sulfathiazole Glucuronide [extracellular space] -> ADP [cytosol] + H+ [cytosol] + phosphate [cytosol] + Sulfathiazole Glucuronide [cytosol] | several | - | 718255.3.3368_60.peg or 718255.3.3369_61.peg or 718255.3.3370_59.peg | -
beta-glucuronidase reaction product export Sulfathiazole | Sulfathiazole [cytosol] -> Sulfathiazole [extracellular space] | several | - | - | -
Predicted glucuronide ABC transporter simvastatin-acyl-glucuronide | ATP [cytosol] + H2O [cytosol] + simvastatin-acyl-glucuronide [extracellular space] -> ADP [cytosol] + H+ [cytosol] + phosphate [cytosol] + simvastatin-acyl-glucuronide [cytosol] | several | - | 718255.3.3368_60.peg or 718255.3.3369_61.peg or 718255.3.3370_59.peg | -
Predicted glucuronide ABC transporter 2-Sulfamoylacetylphenol Glucuronide | ATP [cytosol] + H2O [cytosol] + 2-Sulfamoylacetylphenol Glucuronide [extracellular space] -> ADP [cytosol] + H+ [cytosol] + phosphate [cytosol] + 2-Sulfamoylacetylphenol Glucuronide [cytosol] | several | - | 718255.3.3368_60.peg or 718255.3.3369_61.peg or 718255.3.3370_59.peg | -
beta-glucuronidase reaction product export 2-Sulfamoylacetylphenol | 2-Sulfamoylacetylphenol [cytosol] -> 2-Sulfamoylacetylphenol [extracellular space] | several | - | - | -
beta-glucuronidase reaction product export simvastatin dihydroxy acid form | simvastatin dihydroxy acid form [cytosol] -> simvastatin dihydroxy acid form [extracellular space] | several | - | - | -
Predicted glucuronide ABC transporter SN38 glucuronide | ATP [cytosol] + H2O [cytosol] + SN38 glucuronide [extracellular space] -> ADP [cytosol] + H+ [cytosol] + phosphate [cytosol] + SN38 glucuronide [cytosol] | several | - | 718255.3.3368_60.peg or 718255.3.3369_61.peg or 718255.3.3370_59.peg | -
beta-glucuronidase reaction product export SN-38 (active metabolite of irinotecan) | SN-38 [cytosol] -> SN-38 [extracellular space] | several | - | - | -
sulfate transport in via proton symport | H+ [extracellular space] + sulfate [extracellular space] <-> H+ [cytosol] + sulfate [cytosol] | several | - | RO1_36170 or RO1_42170 | -
spermidine transport via ABC system | ATP [cytosol] + H2O [cytosol] + Spermidine [extracellular space] -> ADP [cytosol] + H+ [cytosol] + phosphate [cytosol] + Spermidine [cytosol] | several | 3.6.3.31 | unknown genes and RO1_12590 and unknown gene and RO1_12560 and RO1_12570 and RO1_12580 | -
Predicted glucuronide ABC transporter Sulfinpyrazone Glucuronide | ATP [cytosol] + H2O [cytosol] + Sulfinpyrazone Glucuronide [extracellular space] -> ADP [cytosol] + H+ [cytosol] + phosphate [cytosol] + Sulfinpyrazone Glucuronide [cytosol] | several | - | 718255.3.3368_60.peg or 718255.3.3369_61.peg or 718255.3.3370_59.peg | -
Predicted glucuronide ABC transporter Sulfinpyrazone Sulfone Glucuronide | ATP [cytosol] + H2O [cytosol] + Sulfinpyrazone Sulfone Glucuronide [extracellular space] -> ADP [cytosol] + H+ [cytosol] + phosphate [cytosol] + Sulfinpyrazone Sulfone Glucuronide [cytosol] | several | - | 718255.3.3368_60.peg or 718255.3.3369_61.peg or 718255.3.3370_59.peg | -
beta-glucuronidase reaction product export Sulfinpyrazone Sulfone | Sulfinpyrazone Sulfone [cytosol] -> Sulfinpyrazone Sulfone [extracellular space] | several | - | - | -
beta-glucuronidase reaction product export Sulfinpyrazone | Sulfinpyrazone [cytosol] -> Sulfinpyrazone [extracellular space] | several | - | - | -
Predicted glucuronide ABC transporter Sitagliptin M3 (Ether Glucuronide Conjugate Of A Hydroxylated Derivative) | ATP [cytosol] + H2O [cytosol] + Sitagliptin M3 (Ether Glucuronide Conjugate Of A Hydroxylated Derivative) [extracellular space] -> ADP [cytosol] + H+ [cytosol] + phosphate [cytosol] + Sitagliptin M3 (Ether Glucuronide Conjugate Of A Hydroxylated Derivative) [cytosol] | several | - | 718255.3.3368_60.peg or 718255.3.3369_61.peg or 718255.3.3370_59.peg | -
Predicted glucuronide ABC transporter Sitagliptin M4 (N-Carbomyl Glucuronide Conjugate) | ATP [cytosol] + H2O [cytosol] + Sitagliptin M4 (N-Carbomyl Glucuronide Conjugate) [extracellular space] -> ADP [cytosol] + H+ [cytosol] + phosphate [cytosol] + Sitagliptin M4 (N-Carbomyl Glucuronide Conjugate) [cytosol] | several | - | 718255.3.3368_60.peg or 718255.3.3369_61.peg or 718255.3.3370_59.peg | -
beta-glucuronidase reaction product export Sitagliptin | Sitagliptin [cytosol] -> Sitagliptin [extracellular space] | several | - | - | -
stachyose transport via ABC system (import) | ATP [cytosol] + H2O [cytosol] + Stachyose [extracellular space] -> ADP [cytosol] + H+ [cytosol] + phosphate [cytosol] + Stachyose [cytosol] | several | - | - | -
succinate transport via proton symport | H+ [extracellular space] + Succinate [extracellular space] <-> H+ [cytosol] + Succinate [cytosol] | several | - | RO1_08120 or RO1_08190 | -
sucrose transport via PEP:Pyr PTS | Phosphoenolpyruvate [cytosol] + Sucrose [extracellular space] -> Pyruvate [cytosol] + Sucrose 6-phosphate [cytosol] | several | 2.7.1.69 | unknown genes and (RO1_07510 or RO1_31650 or RO1_07520) and unknown gene | -
sulfate transport via ABC system | ATP [cytosol] + H2O [cytosol] + sulfate [extracellular space] -> ADP [cytosol] + H+ [cytosol] + phosphate [cytosol] + sulfate [cytosol] | several | 3.6.3.25 | RO1_37160 and RO1_37150 and RO1_37140 and RO1_37170 | -
Predicted glucuronide ABC transporter S-4-Hydroxywarfarin Glucuronate | S-4-Hydroxywarfarin Glucuronate [extracellular space] + ATP [cytosol] + H2O [cytosol] -> S-4-Hydroxywarfarin Glucuronate [cytosol] + ADP [cytosol] + H+ [cytosol] + phosphate [cytosol] | several | - | 718255.3.3368_60.peg or 718255.3.3369_61.peg or 718255.3.3370_59.peg | -
beta-glucuronidase reaction product export S-4-Hydroxywarfarin | S-4-Hydroxywarfarin [cytosol] -> S-4-Hydroxywarfarin [extracellular space] | several | - | - | -
Predicted glucuronide ABC transporter S-6-Hydroxywarfarin Glucuronate | S-6-Hydroxywarfarin Glucuronate [extracellular space] + ATP [cytosol] + H2O [cytosol] -> S-6-Hydroxywarfarin Glucuronate [cytosol] + ADP [cytosol] + H+ [cytosol] + phosphate [cytosol] | several | - | 718255.3.3368_60.peg or 718255.3.3369_61.peg or 718255.3.3370_59.peg | -
beta-glucuronidase reaction product export S-6-Hydroxywarfarin | S-6-Hydroxywarfarin [cytosol] -> S-6-Hydroxywarfarin [extracellular space] | several | - | - | -
Predicted glucuronide ABC transporter N-(2-Methyl-3-Chlorophenyl)-Anthranilic Acid | ATP [cytosol] + H2O [cytosol] + N-(2-Methyl-3-Chlorophenyl)-Anthranilic Acid [extracellular space] -> ADP [cytosol] + H+ [cytosol] + phosphate [cytosol] + N-(2-Methyl-3-Chlorophenyl)-Anthranilic Acid [cytosol] | several | - | 718255.3.3368_60.peg or 718255.3.3369_61.peg or 718255.3.3370_59.peg | -
Predicted glucuronide ABC transporter Troglitazone Glucuronide | ATP [cytosol] + H2O [cytosol] + Troglitazone Glucuronide [extracellular space] -> ADP [cytosol] + H+ [cytosol] + phosphate [cytosol] + Troglitazone Glucuronide [cytosol] | several | - | 718255.3.3368_60.peg or 718255.3.3369_61.peg or 718255.3.3370_59.peg | -
beta-glucuronidase reaction product export Troglitazone | Troglitazone [cytosol] -> Troglitazone [extracellular space] | several | - | - | -
thiamine transport via ABC system | ATP [cytosol] + H2O [cytosol] + Thiamin [extracellular space] -> ADP [cytosol] + H+ [cytosol] + phosphate [cytosol] + Thiamin [cytosol] | several | - | 718255.3.1023_25.peg or 718255.3.1024_24.peg | -
L-threonine reversible transport via proton symport | H+ [extracellular space] + L-threonine [extracellular space] <-> H+ [cytosol] + L-threonine [cytosol] | several | - | - | -
beta-glucuronidase reaction product export thiomethyl-sulphoxide-conjugate-acetaminophen | thiomethyl-sulphoxide-conjugate-acetaminophen [cytosol] -> thiomethyl-sulphoxide-conjugate-acetaminophen [extracellular space] | several | - | - | -
beta-glucuronidase reaction product export Tolfenamic Acid 1A | Tolfenamic Acid 1A [cytosol] -> Tolfenamic Acid 1A [extracellular space] | several | - | - | -
beta-glucuronidase reaction product export Tolfenamic Acid 1B | Tolfenamic Acid 1B [cytosol] -> Tolfenamic Acid 1B [extracellular space] | several | - | - | -
beta-glucuronidase reaction product export Tolfenamic Acid 1X | Tolfenamic Acid 1X [cytosol] -> Tolfenamic Acid 1X [extracellular space] | several | - | - | -
beta-glucuronidase reaction product export Tolfenamic Acid 2A | Tolfenamic Acid 2A [cytosol] -> Tolfenamic Acid 2A [extracellular space] | several | - | - | -
beta-glucuronidase reaction product export Tolfenamic Acid 2 | Tolfenamic Acid 2 [cytosol] -> Tolfenamic Acid 2 [extracellular space] | several | - | - | -
beta-glucuronidase reaction product export Tolfenamic Acid 3 | Tolfenamic Acid 3 [cytosol] -> Tolfenamic Acid 3 [extracellular space] | several | - | - | -
beta-glucuronidase reaction product export Tolfenamic Acid 4 | Tolfenamic Acid 4 [cytosol] -> Tolfenamic Acid 4 [extracellular space] | several | - | - | -
Predicted glucuronide ABC transporter N-(2-Hydroxymethyl-3-Chlorophenyl)-Anthranilic Acid | ATP [cytosol] + H2O [cytosol] + N-(2-Hydroxymethyl-3-Chlorophenyl)-Anthranilic Acid [extracellular space] -> ADP [cytosol] + H+ [cytosol] + phosphate [cytosol] + N-(2-Hydroxymethyl-3-Chlorophenyl)-Anthranilic Acid [cytosol] | several | - | 718255.3.3368_60.peg or 718255.3.3369_61.peg or 718255.3.3370_59.peg | -
Predicted glucuronide ABC transporter N-(2-Hydroxymethyl-3-Chloro-4-Hydroxyphenyl)-Anthranilic Acid | ATP [cytosol] + H2O [cytosol] + N-(2-Hydroxymethyl-3-Chloro-4-Hydroxyphenyl)-Anthranilic Acid [extracellular space] -> ADP [cytosol] + H+ [cytosol] + phosphate [cytosol] + N-(2-Hydroxymethyl-3-Chloro-4-Hydroxyphenyl)-Anthranilic Acid [cytosol] | several | - | 718255.3.3368_60.peg or 718255.3.3369_61.peg or 718255.3.3370_59.peg | -
Predicted glucuronide ABC transporter N-(2-Formyl-3-Chlorophenyl) Anthranilic Acid | ATP [cytosol] + H2O [cytosol] + N-(2-Formyl-3-Chlorophenyl) Anthranilic Acid [extracellular space] -> ADP [cytosol] + H+ [cytosol] + phosphate [cytosol] + N-(2-Formyl-3-Chlorophenyl) Anthranilic Acid [cytosol] | several | - | 718255.3.3368_60.peg or 718255.3.3369_61.peg or 718255.3.3370_59.peg | -
Predicted glucuronide ABC transporter Tolfenamic Acid M4A | ATP [cytosol] + H2O [cytosol] + Tolfenamic Acid M4A [extracellular space] -> ADP [cytosol] + H+ [cytosol] + phosphate [cytosol] + Tolfenamic Acid M4A [cytosol] | several | - | 718255.3.3368_60.peg or 718255.3.3369_61.peg or 718255.3.3370_59.peg | -
Predicted glucuronide ABC transporter N-(2-Methyl-3- Chloro-4-Hydroxyphenyl)-Anthranilic Acid | ATP [cytosol] + H2O [cytosol] + N-(2-Methyl-3- Chloro-4-Hydroxyphenyl)-Anthranilic Acid [extracellular space] -> ADP [cytosol] + H+ [cytosol] + phosphate [cytosol] + N-(2-Methyl-3- Chloro-4-Hydroxyphenyl)-Anthranilic Acid [cytosol] | several | - | 718255.3.3368_60.peg or 718255.3.3369_61.peg or 718255.3.3370_59.peg | -
Predicted glucuronide ABC transporter Tolfenamic Acid M5A | ATP [cytosol] + H2O [cytosol] + Tolfenamic Acid M5A [extracellular space] -> ADP [cytosol] + H+ [cytosol] + phosphate [cytosol] + Tolfenamic Acid M5A [cytosol] | several | - | 718255.3.3368_60.peg or 718255.3.3369_61.peg or 718255.3.3370_59.peg | -
Predicted glucuronide ABC transporter Tolfenamic Acid M5B | ATP [cytosol] + H2O [cytosol] + Tolfenamic Acid M5B [extracellular space] -> ADP [cytosol] + H+ [cytosol] + phosphate [cytosol] + Tolfenamic Acid M5B [cytosol] | several | - | 718255.3.3368_60.peg or 718255.3.3369_61.peg or 718255.3.3370_59.peg | -
Predicted glucuronide ABC transporter N-(2-Carboxy-3-Chlorophenyl)-Anthranilic Acid | ATP [cytosol] + H2O [cytosol] + N-(2-Carboxy-3-Chlorophenyl)-Anthranilic Acid [extracellular space] -> ADP [cytosol] + H+ [cytosol] + phosphate [cytosol] + N-(2-Carboxy-3-Chlorophenyl)-Anthranilic Acid [cytosol] | several | - | 718255.3.3368_60.peg or 718255.3.3369_61.peg or 718255.3.3370_59.peg | -
Predicted glucuronide ABC transporter N-(2-Methyl-3-Chloro-4-Metoxyphenyl)-Anthranilic Acid | ATP [cytosol] + H2O [cytosol] + N-(2-Methyl-3-Chloro-4-Metoxyphenyl)-Anthranilic Acid [extracellular space] -> ADP [cytosol] + H+ [cytosol] + phosphate [cytosol] + N-(2-Methyl-3-Chloro-4-Metoxyphenyl)-Anthranilic Acid [cytosol] | several | - | 718255.3.3368_60.peg or 718255.3.3369_61.peg or 718255.3.3370_59.peg | -
beta-glucuronidase reaction product export Tolfenamic Acid | Tolfenamic Acid [cytosol] -> Tolfenamic Acid [extracellular space] | several | - | - | -
Predicted glucuronide ABC transporter Telmisartan Glucuronide | ATP [cytosol] + H2O [cytosol] + Telmisartan Glucuronide [extracellular space] -> ADP [cytosol] + H+ [cytosol] + phosphate [cytosol] + Telmisartan Glucuronide [cytosol] | several | - | 718255.3.3368_60.peg or 718255.3.3369_61.peg or 718255.3.3370_59.peg | -
beta-glucuronidase reaction product export Telmisartan | Telmisartan [cytosol] -> Telmisartan [extracellular space] | several | - | - | -
beta-glucuronidase reaction product export thiomethyl-conjugate-acetaminophen | thiomethyl-conjugate-acetaminophen [cytosol] -> thiomethyl-conjugate-acetaminophen [extracellular space] | several | - | - | -
Predicted glucuronide ABC transporter Tolcapone N-Acetyl Amino Glucuronide | ATP [cytosol] + H2O [cytosol] + Tolcapone N-Acetyl Amino Glucuronide [extracellular space] -> ADP [cytosol] + H+ [cytosol] + phosphate [cytosol] + Tolcapone N-Acetyl Amino Glucuronide [cytosol] | several | - | 718255.3.3368_60.peg or 718255.3.3369_61.peg or 718255.3.3370_59.peg | -
beta-glucuronidase reaction product export Tolcapone N-Acetyl Amino Metabolite | Tolcapone N-Acetyl Amino Metabolite [cytosol] -> Tolcapone N-Acetyl Amino Metabolite [extracellular space] | several | - | - | -
Predicted glucuronide ABC transporter Tolcapone Amine Glucuronide | ATP [cytosol] + H2O [cytosol] + Tolcapone Amine Glucuronide [extracellular space] -> ADP [cytosol] + H+ [cytosol] + phosphate [cytosol] + Tolcapone Amine Glucuronide [cytosol] | several | - | 718255.3.3368_60.peg or 718255.3.3369_61.peg or 718255.3.3370_59.peg | -
beta-glucuronidase reaction product export Tolcapone Amine Derivative | Tolcapone Amine Derivative [cytosol] -> Tolcapone Amine Derivative [extracellular space] | several | - | - | -
Predicted glucuronide ABC transporter Tolcapone 3-Beta-D-Glucuronide | ATP [cytosol] + H2O [cytosol] + Tolcapone 3-Beta-D-Glucuronide [extracellular space] -> ADP [cytosol] + H+ [cytosol] + phosphate [cytosol] + Tolcapone 3-Beta-D-Glucuronide [cytosol] | several | - | 718255.3.3368_60.peg or 718255.3.3369_61.peg or 718255.3.3370_59.peg | -
beta-glucuronidase reaction product export Tolcapone?è | Tolcapone [cytosol] -> Tolcapone [extracellular space] | several | - | - | -
beta-glucuronidase reaction product export Tempol Hydroxylamine | Tempol Hydroxylamine [cytosol] -> Tempol Hydroxylamine [extracellular space] | several | - | - | -
Predicted glucuronide ABC transporter Tempol 1-O-Glucuronide And 4-O-Glucoside | ATP [cytosol] + H2O [cytosol] + Tempol 1-O-Glucuronide And 4-O-Glucoside [extracellular space] -> ADP [cytosol] + H+ [cytosol] + phosphate [cytosol] + Tempol 1-O-Glucuronide And 4-O-Glucoside [cytosol] | several | - | 718255.3.3368_60.peg or 718255.3.3369_61.peg or 718255.3.3370_59.peg | -
Predicted glucuronide ABC transporter Tempol 4-O-Glucuronide | ATP [cytosol] + H2O [cytosol] + Tempol 4-O-Glucuronide [extracellular space] -> ADP [cytosol] + H+ [cytosol] + phosphate [cytosol] + Tempol 4-O-Glucuronide [cytosol] | several | - | 718255.3.3368_60.peg or 718255.3.3369_61.peg or 718255.3.3370_59.peg | -
beta-glucuronidase reaction product export Tempol 4-O-Glucoside | Tempol 4-O-Glucoside [cytosol] -> Tempol 4-O-Glucoside [extracellular space] | several | - | - | -
trehalose transport via PEP:Pyr PTS | Phosphoenolpyruvate [cytosol] + Trehalose [extracellular space] -> Pyruvate [cytosol] + alpha,alpha-Trehalose 6-phosphate [cytosol] | several | 2.7.1.69 | (RO1_07510 or RO1_07520 or RO1_31650) and unknown genes | -
L-tryptophan transport in via ABC transporter | ATP [cytosol] + H2O [cytosol] + L-tryptophan [extracellular space] -> ADP [cytosol] + H+ [cytosol] + phosphate [cytosol] + L-tryptophan [cytosol] | several | - | 718255.3.2305_14.peg or 718255.3.2306_15.peg or 718255.3.2307_16.peg | -
Predicted glucuronide ABC transporter thiomethyl-sulphoxide-acetaminophen-glucuronide | ATP [cytosol] + H2O [cytosol] + thiomethyl-sulphoxide-acetaminophen-glucuronide [extracellular space] -> ADP [cytosol] + H+ [cytosol] + phosphate [cytosol] + thiomethyl-sulphoxide-acetaminophen-glucuronide [cytosol] | several | - | 718255.3.3368_60.peg or 718255.3.3369_61.peg or 718255.3.3370_59.peg | -
thiosulfate transport via ABC system | ATP [cytosol] + H2O [cytosol] + thiosulfate(2-) [extracellular space] -> ADP [cytosol] + H+ [cytosol] + phosphate [cytosol] + thiosulfate(2-) [cytosol] | several | 3.6.3.25 | RO1_37140 or RO1_37170 | -
uracil transport in via proton symport reversible | H+ [extracellular space] + uracil [extracellular space] <-> H+ [cytosol] + uracil [cytosol] | several | - | RO1_38640 | -
L-valine transport via ABC system | ATP [cytosol] + H2O [cytosol] + L-valine [extracellular space] -> ADP [cytosol] + H+ [cytosol] + phosphate [cytosol] + L-valine [cytosol] | several | - | 718255.3.3220_22.peg or 718255.3.3221_23.peg or 718255.3.3222_26.peg or 718255.3.3223_25.peg or 718255.3.3224_24.peg | -
L-Valine Transport via Diffusion (Extracellular to Cytosol) | L-valine [extracellular space] <-> L-valine [cytosol] | several | - | 718255.3.658_30.peg | -
L valine transport in via proton symport | H+ [extracellular space] + L-valine [extracellular space] -> H+ [cytosol] + L-valine [cytosol] | several | - | RO1_03910 | -
xanthine transport in via proton symport | H+ [extracellular space] + Xanthine [extracellular space] -> H+ [cytosol] + Xanthine [cytosol] | several | - | - | -
Xylotetraose transport via ABC system | ATP [cytosol] + H2O [cytosol] + Xylooligosaccharide, xylotetraose [extracellular space] -> ADP [cytosol] + H+ [cytosol] + phosphate [cytosol] + Xylooligosaccharide, xylotetraose [cytosol] | several | - | - | -
D-xylose transport via ABC system | ATP [cytosol] + H2O [cytosol] + aldehydo-D-xylose [extracellular space] -> ADP [cytosol] + H+ [cytosol] + phosphate [cytosol] + aldehydo-D-xylose [cytosol] | several | - | - | -
D-Xylose Reversible Transport | aldehydo-D-xylose [extracellular space] <-> aldehydo-D-xylose [cytosol] | several | - | RO1_07070 or RO1_28120 or RO1_21940 or RO1_26840 | -
Major Facilitator (Mfs) Tcdb:2.A.18.6.3 | L-glutamate [extracellular space] + Sodium [extracellular space] -> L-glutamate [cytosol] + Sodium [cytosol] | several | - | RO1_34120 | -
ATP-Binding Cassette (ABC) Tcdb:3.A.1.211.1 | ATP [cytosol] + H2O [cytosol] + gamma-linolenate [cytosol] -> ADP [cytosol] + H+ [cytosol] + gamma-linolenate [extracellular space] + phosphate [cytosol] | several | - | - | -
Major Facilitator(MFS) TCDB:2.A.1.14.6 | Chloride [extracellular space] <-> Chloride [cytosol] | several | - | - | -
7-Aminoclonazepam transport, reversible, hypothetical reaction | 7-Aminoclonazepam [extracellular space] <-> 7-Aminoclonazepam [cytosol] | several | - | - | -
7-Amino Nitrozepam transport, reversible, hypothetical reaction | 7-Amino Nitrozepam [extracellular space] <-> 7-Amino Nitrozepam [cytosol] | several | - | - | -
Clonazepam transport, reversible, hypothetical reaction | Clonazepam [extracellular space] <-> Clonazepam [cytosol] | several | - | - | -
Nitrosochloramphenicol transport, reversible, hypothetical reaction | Nitrosochloramphenicol [extracellular space] <-> Nitrosochloramphenicol [cytosol] | several | - | - | -
Nitrazepam transport, reversible, hypothetical reaction | Nitrazepam, Benzalin, Neozepam [extracellular space] <-> Nitrazepam, Benzalin, Neozepam [cytosol] | several | - | - | -
beta-glucuronidase reaction product export Chloramphenicol | Chloramphenicol [cytosol] -> Chloramphenicol [extracellular space] | several | - | - | -
Chloramphenicol transport, reversible, hypothetical reaction | Chloramphenicol [extracellular space] <-> Chloramphenicol [cytosol] | several | - | - | -
Copper transport via ABC system | ATP [cytosol] + Cu2+ [extracellular space] + H2O [cytosol] -> ADP [cytosol] + Cu2+ [cytosol] + H+ [cytosol] + phosphate [cytosol] | several | 3.6.3.4 | RO1_01510 or RO1_37250 or RO1_08930 or RO1_08000 or RO1_37260 or RO1_08910 or RO1_36420 | -
Copper export via ATPase | ATP [cytosol] + Cu2+ [cytosol] + H2O [cytosol] -> ADP [cytosol] + Cu2+ [extracellular space] + H+ [cytosol] + phosphate [cytosol] | several | 3.6.3, 3.6.3.4 | RO1_37250 or RO1_01510 or RO1_37260 or RO1_08910 or RO1_36420 or RO1_08930 or RO1_08000 | -
Folate Transport by ABCa11 | ATP [cytosol] + Folate [cytosol] + H2O [cytosol] -> ADP [cytosol] + Folate [extracellular space] + H+ [cytosol] + phosphate [cytosol] | several | - | 718255.3.1344_25.peg | -
Folate Transport via Proton Symport | Folate [extracellular space] + H+ [extracellular space] <-> Folate [cytosol] + H+ [cytosol] | several | - | - | -
Predicted glucuronide ABC transporter Hesperetin 3-O-Glucuronide (Aglycone Of Hesperidin) | ATP [cytosol] + H2O [cytosol] + Hesperetin 3-O-Glucuronide (Aglycone Of Hesperidin) [extracellular space] -> ADP [cytosol] + H+ [cytosol] + Hesperetin 3-O-Glucuronide (Aglycone Of Hesperidin) [cytosol] + phosphate [cytosol] | several | - | 718255.3.3368_60.peg or 718255.3.3369_61.peg or 718255.3.3370_59.peg | -
beta-glucuronidase reaction product export Hesperetin 3-O-Glucuronide (Aglycone Of Hesperidin) | Hesperetin 3-O-Glucuronide (Aglycone Of Hesperidin) [cytosol] -> Hesperetin 3-O-Glucuronide (Aglycone Of Hesperidin) [extracellular space] | several | - | - | -
Predicted glucuronide ABC transporter Hesperetin 7-O-Glucuronide (Aglycone Of Hesperidin) | ATP [cytosol] + H2O [cytosol] + Hesperetin 7-O-Glucuronide (Aglycone Of Hesperidin) [extracellular space] -> ADP [cytosol] + H+ [cytosol] + Hesperetin 7-O-Glucuronide (Aglycone Of Hesperidin) [cytosol] + phosphate [cytosol] | several | - | 718255.3.3368_60.peg or 718255.3.3369_61.peg or 718255.3.3370_59.peg | -
beta-glucuronidase reaction product export Hesperetin 7-O-Glucuronide (Aglycone Of Hesperidin) | Hesperetin 7-O-Glucuronide (Aglycone Of Hesperidin) [cytosol] -> Hesperetin 7-O-Glucuronide (Aglycone Of Hesperidin) [extracellular space] | several | - | - | -
potassium transport via uniport reversible (facilitated diffusion) | potassium [extracellular space] <-> potassium [cytosol] | several | - | - | -
potassium proton antiporter irreversible | H+ [extracellular space] + potassium [cytosol] -> H+ [cytosol] + potassium [extracellular space] | several | - | RO1_20580 or RO1_02350 or (RO1_02340 or RO1_20570) | -
Zinc transport out via antiport | H+ [extracellular space] + potassium [extracellular space] + Zinc [cytosol] <-> H+ [cytosol] + potassium [cytosol] + Zinc [extracellular space] | several | - | - | -
magnesium transport via ABC system | ATP [cytosol] + H2O [cytosol] + magnesium [extracellular space] -> ADP [cytosol] + H+ [cytosol] + magnesium [cytosol] + phosphate [cytosol] | several | 3.6.3.2 | - | -
magnesium transport in/out via permease (no H+) | magnesium [cytosol] <-> magnesium [extracellular space] | several | - | RO1_02370 or RO1_36540 | -
Putrescine-ABC transport | ATP [cytosol] + H2O [cytosol] + Putrescine [extracellular space] -> ADP [cytosol] + H+ [cytosol] + phosphate [cytosol] + Putrescine [cytosol] | several | 3.6.3.31 | unknown genes and RO1_12590 and RO1_12570 and unknown gene and RO1_12560 and RO1_12580 | -
putrescine excretion (cytosol to extracellular) | Putrescine [cytosol] -> Putrescine [extracellular space] | several | - | - | -
D-ribose transport out via ABC system | ATP [cytosol] + H2O [cytosol] + D-ribose [cytosol] -> ADP [cytosol] + H+ [cytosol] + phosphate [cytosol] + D-ribose [extracellular space] | several | - | (RO1_23710 or RO1_17760) and unknown genes and RO1_03460 | -
D-ribose transport via ABC system | ATP [cytosol] + H2O [cytosol] + D-ribose [extracellular space] -> ADP [cytosol] + H+ [cytosol] + phosphate [cytosol] + D-ribose [cytosol] | several | 3.6.3.17 | unknown gene and (RO1_23710 or RO1_17760) and unknown gene and RO1_03460 | -
Predicted glucuronide ABC transporter N-(2-Methyl-3-Chloro-5-Hydroxyphenyl)-Anthranilic Acid | ATP [cytosol] + H2O [cytosol] + N-(2-Methyl-3-Chloro-5-Hydroxyphenyl)-Anthranilic Acid [extracellular space] -> ADP [cytosol] + H+ [cytosol] + phosphate [cytosol] + N-(2-Methyl-3-Chloro-5-Hydroxyphenyl)-Anthranilic Acid [cytosol] | several | - | 718255.3.3368_60.peg or 718255.3.3369_61.peg or 718255.3.3370_59.peg | -
beta-glucuronidase reaction product export N-(2-Methyl-3-Chloro-5-Hydroxyphenyl)-Anthranilic Acid | N-(2-Methyl-3-Chloro-5-Hydroxyphenyl)-Anthranilic Acid [cytosol] -> N-(2-Methyl-3-Chloro-5-Hydroxyphenyl)-Anthranilic Acid [extracellular space] | several | - | - | -

Subsystem: Transport, extracellular